Reactions with no subsystem in Burkholderia cepacia (part 6 of 11)
Subsystem of Burkholderia cepacia R1808 SEED model (ModelSEED/ProjectNotebooks), a genome-scale metabolic model of Burkholderia cepacia. It holds 972 reactions and 588 genes.

reaction | equation | compartment | EC | gene rule | PMID
(continued) peg.3907 and peg.4100 and peg.4154 and peg.4403 and peg.4548 and peg.5553 and peg.6260 and peg.6382 and peg.6383 and peg.6384 and peg.6684 and peg.6685) or (peg.1379 and peg.1892 and peg.2300 and peg.2571 and peg.3738 and peg.3907 and peg.4100 and peg.4154 and peg.4403 and peg.4952 and peg.5553 and peg.6260 and peg.6382 and peg.6383 and peg.6384 and peg.6684 and peg.6685) or (peg.1379 and peg.1892 and peg.2300 and peg.2571 and peg.3738 and peg.3907 and peg.4100 and peg.4154 and peg.4403 and peg.55 and peg.5553 and peg.6260 and peg.6382 and peg.6383 and peg.6384 and peg.6684 and peg.6685) or (peg.1379 and peg.1892 and peg.2300 and peg.2571 and peg.3738 and peg.3907 and peg.4100 and peg.4154 and peg.4403 and peg.5553 and peg.5773 and peg.6260 and peg.6382 and peg.6383 and peg.6384 and peg.6684 and peg.6685) or (peg.1379 and peg.1892 and peg.2300 and peg.2571 and peg.3738 and peg.3907 and peg.4100 and peg.4154 and peg.4431 and peg.4548 and peg.5553 and peg.6260 and peg.6382 and peg.6383 and peg.6384 and peg.6684 and peg.6685) or (peg.1379 and peg.1892 and peg.2300 and peg.2571 and peg.3738 and peg.3907 and peg.4100 and peg.4154 and peg.4431 and peg.4952 and peg.5553 and peg.6260 and peg.6382 and peg.6383 and peg.6384 and peg.6684 and peg.6685) or (peg.1379 and peg.1892 and peg.2300 and peg.2571 and peg.3738 and peg.3907 and peg.4100 and peg.4154 and peg.4431 and peg.55 and peg.5553 and peg.6260 and peg.6382 and peg.6383 and peg.6384 and peg.6684 and peg.6685) or (peg.1379 and peg.1892 and peg.2300 and peg.2571 and peg.3738 and peg.3907 and peg.4100 and peg.4154 and peg.4431 and peg.5553 and peg.5773 and peg.6260 and peg.6382 and peg.6383 and peg.6384 and peg.6684 and peg.6685) or (peg.1379 and peg.1892 and peg.2300 and peg.2571 and peg.3738 and peg.3907 and peg.4100 and peg.4154 and peg.4548 and peg.5553 and peg.5612 and peg.6260 and peg.6382 and peg.6383 and peg.6384 and peg.6684 and peg.6685) or (peg.1379 and peg.1892 and peg.2300 and peg.2571 and peg.3738 and peg.3907 and peg.4100 and peg.4154 and peg.4548 and peg.5553 and peg.6260 and peg.6382 and peg.6383 and peg.6384 and peg.6684 and peg.6685 and peg.6990) or (peg.1379 and peg.1892 and peg.2300 and peg.2571 and peg.3738 and peg.3907 and peg.4100 and peg.4154 and peg.4548 and peg.5553 and peg.6260 and peg.6382 and peg.6383 and peg.6384 and peg.6684 and peg.6685 and peg.7201) or (peg.1379 and peg.1892 and peg.2300 and peg.2571 and peg.3738 and peg.3907 and peg.4100 and peg.4154 and peg.4952 and peg.5553 and peg.5612 and peg.6260 and peg.6382 and peg.6383 and peg.6384 and peg.6684 and peg.6685) or (peg.1379 and peg.1892 and peg.2300 and peg.2571 and peg.3738 and peg.3907 and peg.4100 and peg.4154 and peg.4952 and peg.5553 and peg.6260 and peg.6382 and peg.6383 and peg.6384 and peg.6684 and peg.6685 and peg.6990) or (peg.1379 and peg.1892 and peg.2300 and peg.2571 and peg.3738 and peg.3907 and peg.4100 and peg.4154 and peg.4952 and peg.5553 and peg.6260 and peg.6382 and peg.6383 and peg.6384 and peg.6684 and peg.6685 and peg.7201) or (peg.1379 and peg.1892 and peg.2300 and peg.2571 and peg.3738 and peg.3907 and peg.4100 and peg.4154 and peg.55 and peg.5553 and peg.5612 and peg.6260 and peg.6382 and peg.6383 and peg.6384 and peg.6684 and peg.6685) or (peg.1379 and peg.1892 and peg.2300 and peg.2571 and peg.3738 and peg.3907 and peg.4100 and peg.4154 and peg.55 and peg.5553 and peg.6260 and peg.6382 and peg.6383 and peg.6384 and peg.6684 and peg.6685 and peg.6990) or (peg.1379 and peg.1892 and peg.2300 and peg.2571 and peg.3738 and peg.3907 and peg.4100 and peg.4154 and peg.55 and peg.5553 and peg.6260 and peg.6382 and peg.6383 and peg.6384 and peg.6684 and peg.6685 and peg.7201) or (peg.1379 and peg.1892 and peg.2300 and peg.2571 and peg.3738 and peg.3907 and peg.4100 and peg.4154 and peg.5553 and peg.5612 and peg.5773 and peg.6260 and peg.6382 and peg.6383 and peg.6384 and peg.6684 and peg.6685) or (peg.1379 and peg.1892 and peg.2300 and peg.2571 and peg.3738 and peg.3907 and peg.4100 and peg.4154 and peg.5553 and peg.5773 and peg.6260 and peg.6382 and peg.6383 and peg.6384 and peg.6684 and peg.6685 and peg.6990) or (peg.1379 and peg.1892 and peg.2300 and peg.2571 and peg.3738 and peg.3907 and peg.4100 and peg.4154 and peg.5553 and peg.5773 and peg.6260 and peg.6382 and peg.6383 and peg.6384 and peg.6684 and peg.6685 and peg.7201) or (peg.1379 and peg.1892 and peg.231 and peg.2571 and peg.3738 and peg.3907 and peg.4025 and peg.4100 and peg.4154 and peg.5551 and peg.5553 and peg.6260 and peg.6382 and peg.6383 and peg.6384 and peg.6684 and peg.6685) or (peg.1379 and peg.1892 and peg.231 and peg.2571 and peg.3738 and peg.3907 and peg.4100 and peg.4154 and peg.4548 and peg.5551 and peg.5553 and peg.6260 and peg.6382 and peg.6383 and peg.6384 and peg.6684 and peg.6685) or (peg.1379 and peg.1892 and peg.231 and peg.2571 and peg.3738 and peg.3907 and peg.4100 and peg.4154 and peg.4952 and peg.5551 and peg.5553 and peg.6260 and peg.6382 and peg.6383 and peg.6384 and peg.6684 and peg.6685) or (peg.1379 and peg.1892 and peg.231 and peg.2571 and peg.3738 and peg.3907 and peg.4100 and peg.4154 and peg.55 and peg.5551 and peg.5553 and peg.6260 and peg.6382 and peg.6383 and peg.6384 and peg.6684 and peg.6685) or (peg.1379 and peg.1892 and peg.231 and peg.2571 and peg.3738 and peg.3907 and peg.4100 and peg.4154 and peg.5551 and peg.5553 and peg.5773 and peg.6260 and peg.6382 and peg.6383 and peg.6384 and peg.6684 and peg.6685) or (peg.1379 and peg.1892 and peg.2571 and peg.3738 and peg.3907 and peg.4025 and peg.4100 and peg.4154 and peg.4403 and peg.5551 and peg.5553 and peg.6260 and peg.6382 and peg.6383 and peg.6384 and peg.6684 and peg.6685) or (peg.1379 and peg.1892 and peg.2571 and peg.3738 and peg.3907 and peg.4025 and peg.4100 and peg.4154 and peg.4431 and peg.5551 and peg.5553 and peg.6260 and peg.6382 and peg.6383 and peg.6384 and peg.6684 and peg.6685) or (peg.1379 and peg.1892 and peg.2571 and peg.3738 and peg.3907 and peg.4025 and peg.4100 and peg.4154 and peg.5551 and peg.5553 and peg.5612 and peg.6260 and peg.6382 and peg.6383 and peg.6384 and peg.6684 and peg.6685) or (peg.1379 and peg.1892 and peg.2571 and peg.3738 and peg.3907 and peg.4025 and peg.4100 and peg.4154 and peg.5551 and peg.5553 and peg.6260 and peg.6382 and peg.6383 and peg.6384 and peg.6684 and peg.6685 and peg.6990) or (peg.1379 and peg.1892 and peg.2571 and peg.3738 and peg.3907 and peg.4025 and peg.4100 and peg.4154 and peg.5551 and peg.5553 and peg.6260 and peg.6382 and peg.6383 and peg.6384 and peg.6684 and peg.6685 and peg.7201) or (peg.1379 and peg.1892 and peg.2571 and peg.3738 and peg.3907 and peg.4100 and peg.4154 and peg.4403 and peg.4548 and peg.5551 and peg.5553 and peg.6260 and peg.6382 and peg.6383 and peg.6384 and peg.6684 and peg.6685) or (peg.1379 and peg.1892 and peg.2571 and peg.3738 and peg.3907 and peg.4100 and peg.4154 and peg.4403 and peg.4952 and peg.5551 and peg.5553 and peg.6260 and peg.6382 and peg.6383 and peg.6384 and peg.6684 and peg.6685) or (peg.1379 and peg.1892 and peg.2571 and peg.3738 and peg.3907 and peg.4100 and peg.4154 and peg.4403 and peg.55 and peg.5551 and peg.5553 and peg.6260 and peg.6382 and peg.6383 and peg.6384 and peg.6684 and peg.6685) or (peg.1379 and peg.1892 and peg.2571 and peg.3738 and peg.3907 and peg.4100 and peg.4154 and peg.4403 and peg.5551 and peg.5553 and peg.5773 and peg.6260 and peg.6382 and peg.6383 and peg.6384 and peg.6684 and peg.6685) or (peg.1379 and peg.1892 and peg.2571 and peg.3738 and peg.3907 and peg.4100 and peg.4154 and peg.4431 and peg.4548 and peg.5551 and peg.5553 and peg.6260 and peg.6382 and peg.6383 and peg.6384 and peg.6684 and peg.6685) or (peg.1379 and peg.1892 and peg.2571 and peg.3738 and peg.3907 and peg.4100 and peg.4154 and peg.4431 and peg.4952 and peg.5551 and peg.5553 and peg.6260 and peg.6382 and peg.6383 and peg.6384 and peg.6684 and peg.6685) or (peg.1379 and peg.1892 and peg.2571 and peg.3738 and peg.3907 and peg.4100 and peg.4154 and peg.4431 and peg.55 and peg.5551 and peg.5553 and peg.6260 and peg.6382 and peg.6383 and peg.6384 and peg.6684 and peg.6685) or (peg.1379 and peg.1892 and peg.2571 and peg.3738 and peg.3907 and peg.4100 and peg.4154 and peg.4431 and peg.5551 and peg.5553 and peg.5773 and peg.6260 and peg.6382 and peg.6383 and peg.6384 and peg.6684 and peg.6685) or (peg.1379 and peg.1892 and peg.2571 and peg.3738 and peg.3907 and peg.4100 and peg.4154 and peg.4548 and peg.5551 and peg.5553 and peg.5612 and peg.6260 and peg.6382 and peg.6383 and peg.6384 and peg.6684 and peg.6685) or (peg.1379 and peg.1892 and peg.2571 and peg.3738 and peg.3907 and peg.4100 and peg.4154 and peg.4548 and peg.5551 and peg.5553 and peg.6260 and peg.6382 and peg.6383 and peg.6384 and peg.6684 and peg.6685 and peg.6990) or (peg.1379 and peg.1892 and peg.2571 and peg.3738 and peg.3907 and peg.4100 and peg.4154 and peg.4548 and peg.5551 and peg.5553 and peg.6260 and peg.6382 and peg.6383 and peg.6384 and peg.6684 and peg.6685 and peg.7201) or (peg.1379 and peg.1892 and peg.2571 and peg.3738 and peg.3907 and peg.4100 and peg.4154 and peg.4952 and peg.5551 and peg.5553 and peg.5612 and peg.6260 and peg.6382 and peg.6383 and peg.6384 and peg.6684 and peg.6685) or (peg.1379 and peg.1892 and peg.2571 and peg.3738 and peg.3907 and peg.4100 and peg.4154 and peg.4952 and peg.5551 and peg.5553 and peg.6260 and peg.6382 and peg.6383 and peg.6384 and peg.6684 and peg.6685 and peg.6990) or (peg.1379 and peg.1892 and peg.2571 and peg.3738 and peg.3907 and peg.4100 and peg.4154 and peg.4952 and peg.5551 and peg.5553 and peg.6260 and peg.6382 and peg.6383 and peg.6384 and peg.6684 and peg.6685 and peg.7201) or (peg.1379 and peg.1892 and peg.2571 and peg.3738 and peg.3907 and peg.4100 and peg.4154 and peg.55 and peg.5551 and peg.5553 and peg.5612 and peg.6260 and peg.6382 and peg.6383 and peg.6384 and peg.6684 and peg.6685) or (peg.1379 and peg.1892 and peg.2571 and peg.3738 and peg.3907 and peg.4100 and peg.4154 and peg.55 and peg.5551 and peg.5553 and peg.6260 and peg.6382 and peg.6383 and peg.6384 and peg.6684 and peg.6685 and peg.6990) or (peg.1379 and peg.1892 and peg.2571 and peg.3738 and peg.3907 and peg.4100 and peg.4154 and peg.55 and peg.5551 and peg.5553 and peg.6260 and peg.6382 and peg.6383 and peg.6384 and peg.6684 and peg.6685 and peg.7201) or (peg.1379 and peg.1892 and peg.2571 and peg.3738 and peg.3907 and peg.4100 and peg.4154 and peg.5551 and peg.5553 and peg.5612 and peg.5773 and peg.6260 and peg.6382 and peg.6383 and peg.6384 and peg.6684 and peg.6685) or (peg.1379 and peg.1892 and peg.2571 and peg.3738 and peg.3907 and peg.4100 and peg.4154 and peg.5551 and peg.5553 and peg.5773 and peg.6260 and peg.6382 and peg.6383 and peg.6384 and peg.6684 and peg.6685 and peg.6990) or (peg.1379 and peg.1892 and peg.2571 and peg.3738 and peg.3907 and peg.4100 and peg.4154 and peg.5551 and peg.5553 and peg.5773 and peg.6260 and peg.6382 and peg.6383 and peg.6384 and peg.6684 and peg.6685 and peg.7201) or (peg.1379 and peg.2091 and peg.2092 and peg.2300 and peg.231 and peg.2571 and peg.3738 and peg.3907 and peg.4025 and peg.4100 and peg.4154 and peg.5553 and peg.6260 and peg.6277 and peg.6382 and peg.6383 and peg.6384) or (peg.1379 and peg.2091 and peg.2092 and peg.2300 and peg.231 and peg.2571 and peg.3738 and peg.3907 and peg.4100 and peg.4154 and peg.4548 and peg.5553 and peg.6260 and peg.6277 and peg.6382 and peg.6383 and peg.6384) or (peg.1379 and peg.2091 and peg.2092 and peg.2300 and peg.231 and peg.2571 and peg.3738 and peg.3907 and peg.4100 and peg.4154 and peg.4952 and peg.5553 and peg.6260 and peg.6277 and peg.6382 and peg.6383 and peg.6384) or (peg.1379 and peg.2091 and peg.2092 and peg.2300 and peg.231 and peg.2571 and peg.3738 and peg.3907 and peg.4100 and peg.4154 and peg.55 and peg.5553 and peg.6260 and peg.6277 and peg.6382 and peg.6383 and peg.6384) or (peg.1379 and peg.2091 and peg.2092 and peg.2300 and peg.231 and peg.2571 and peg.3738 and peg.3907 and peg.4100 and peg.4154 and peg.5553 and peg.5773 and peg.6260 and peg.6277 and peg.6382 and peg.6383 and peg.6384) or (peg.1379 and peg.2091 and peg.2092 and peg.2300 and peg.2571 and peg.3738 and peg.3907 and peg.4025 and peg.4100 and peg.4154 and peg.4403 and peg.5553 and peg.6260 and peg.6277 and peg.6382 and peg.6383 and peg.6384) or (peg.1379 and peg.2091 and peg.2092 and peg.2300 and peg.2571 and peg.3738 and peg.3907 and peg.4025 and peg.4100 and peg.4154 and peg.4431 and peg.5553 and peg.6260 and peg.6277 and peg.6382 and peg.6383 and peg.6384) or (peg.1379 and peg.2091 and peg.2092 and peg.2300 and peg.2571 and peg.3738 and peg.3907 and peg.4025 and peg.4100 and peg.4154 and peg.5553 and peg.5612 and peg.6260 and peg.6277 and peg.6382 and peg.6383 and peg.6384) or (peg.1379 and peg.2091 and peg.2092 and peg.2300 and peg.2571 and peg.3738 and peg.3907 and peg.4025 and peg.4100 and peg.4154 and peg.5553 and peg.6260 and peg.6277 and peg.6382 and peg.6383 and peg.6384 and peg.6990) or (peg.1379 and peg.2091 and peg.2092 and peg.2300 and peg.2571 and peg.3738 and peg.3907 and peg.4025 and peg.4100 and peg.4154 and peg.5553 and peg.6260 and peg.6277 and peg.6382 and peg.6383 and peg.6384 and peg.7201) or (peg.1379 and peg.2091 and peg.2092 and peg.2300 and peg.2571 and peg.3738 and peg.3907 and peg.4100 and peg.4154 and peg.4403 and peg.4548 and peg.5553 and peg.6260 and peg.6277 and peg.6382 and peg.6383 and peg.6384) or (peg.1379 and peg.2091 and peg.2092 and peg.2300 and peg.2571 and peg.3738 and peg.3907 and peg.4100 and peg.4154 and peg.4403 and peg.4952 and peg.5553 and peg.6260 and peg.6277 and peg.6382 and peg.6383 and peg.6384) or (peg.1379 and peg.2091 and peg.2092 and peg.2300 and peg.2571 and peg.3738 and peg.3907 and peg.4100 and peg.4154 and peg.4403 and peg.55 and peg.5553 and peg.6260 and peg.6277 and peg.6382 and peg.6383 and peg.6384) or (peg.1379 and peg.2091 and peg.2092 and peg.2300 and peg.2571 and peg.3738 and peg.3907 and peg.4100 and peg.4154 and peg.4403 and peg.5553 and peg.5773 and peg.6260 and peg.6277 and peg.6382 and peg.6383 and peg.6384) or (peg.1379 and peg.2091 and peg.2092 and peg.2300 and peg.2571 and peg.3738 and peg.3907 and peg.4100 and peg.4154 and peg.4431 and peg.4548 and peg.5553 and peg.6260 and peg.6277 and peg.6382 and peg.6383 and peg.6384) or (peg.1379 and peg.2091 and peg.2092 and peg.2300 and peg.2571 and peg.3738 and peg.3907 and peg.4100 and peg.4154 and peg.4431 and peg.4952 and peg.5553 and peg.6260 and peg.6277 and peg.6382 and peg.6383 and peg.6384) or (peg.1379 and peg.2091 and peg.2092 and peg.2300 and peg.2571 and peg.3738 and peg.3907 and peg.4100 and peg.4154 and peg.4431 and peg.55 and peg.5553 and peg.6260 and peg.6277 and peg.6382 and peg.6383 and peg.6384) or (peg.1379 and peg.2091 and peg.2092 and peg.2300 and peg.2571 and peg.3738 and peg.3907 and peg.4100 and peg.4154 and peg.4431 and peg.5553 and peg.5773 and peg.6260 and peg.6277 and peg.6382 and peg.6383 and peg.6384) or (peg.1379 and peg.2091 and peg.2092 and peg.2300 and peg.2571 and peg.3738 and peg.3907 and peg.4100 and peg.4154 and peg.4548 and peg.5553 and peg.5612 and peg.6260 and peg.6277 and peg.6382 and peg.6383 and peg.6384) or (peg.1379 and peg.2091 and peg.2092 and peg.2300 and peg.2571 and peg.3738 and peg.3907 and peg.4100 and peg.4154 and peg.4548 and peg.5553 and peg.6260 and peg.6277 and peg.6382 and peg.6383 and peg.6384 and peg.6990) or (peg.1379 and peg.2091 and peg.2092 and peg.2300 and peg.2571 and peg.3738 and peg.3907 and peg.4100 and peg.4154 and peg.4548 and peg.5553 and peg.6260 and peg.6277 and peg.6382 and peg.6383 and peg.6384 and peg.7201) or (peg.1379 and peg.2091 and peg.2092 and peg.2300 and peg.2571 and peg.3738 and peg.3907 and peg.4100 and peg.4154 and peg.4952 and peg.5553 and peg.5612 and peg.6260 and peg.6277 and peg.6382 and peg.6383 and peg.6384) or (peg.1379 and peg.2091 and peg.2092 and peg.2300 and peg.2571 and peg.3738 and peg.3907 and peg.4100 and peg.4154 and peg.4952 and peg.5553 and peg.6260 and peg.6277 and peg.6382 and peg.6383 and peg.6384 and peg.6990) or (peg.1379 and peg.2091 and peg.2092 and peg.2300 and peg.2571 and peg.3738 and peg.3907 and peg.4100 and peg.4154 and peg.4952 and peg.5553 and peg.6260 and peg.6277 and peg.6382 and peg.6383 and peg.6384 and peg.7201) or (peg.1379 and peg.2091 and peg.2092 and peg.2300 and peg.2571 and peg.3738 and peg.3907 and peg.4100 and peg.4154 and peg.55 and peg.5553 and peg.5612 and peg.6260 and peg.6277 and peg.6382 and peg.6383 and peg.6384) or (peg.1379 and peg.2091 and peg.2092 and peg.2300 and peg.2571 and peg.3738 and peg.3907 and peg.4100 and peg.4154 and peg.55 and peg.5553 and peg.6260 and peg.6277 and peg.6382 and peg.6383 and peg.6384 and peg.6990) or (peg.1379 and peg.2091 and peg.2092 and peg.2300 and peg.2571 and peg.3738 and peg.3907 and peg.4100 and peg.4154 and peg.55 and peg.5553 and peg.6260 and peg.6277 and peg.6382 and peg.6383 and peg.6384 and peg.7201) or (peg.1379 and peg.2091 and peg.2092 and peg.2300 and peg.2571 and peg.3738 and peg.3907 and peg.4100 and peg.4154 and peg.5553 and peg.5612 and peg.5773 and peg.6260 and peg.6277 and peg.6382 and peg.6383 and peg.6384) or (peg.1379 and peg.2091 and peg.2092 and peg.2300 and peg.2571 and peg.3738 and peg.3907 and peg.4100 and peg.4154 and peg.5553 and peg.5773 and peg.6260 and peg.6277 and peg.6382 and peg.6383 and peg.6384 and peg.6990) or (peg.1379 and peg.2091 and peg.2092 and peg.2300 and peg.2571 and peg.3738 and peg.3907 and peg.4100 and peg.4154 and peg.5553 and peg.5773 and peg.6260 and peg.6277 and peg.6382 and peg.6383 and peg.6384 and peg.7201) or (peg.1379 and peg.2091 and peg.2092 and peg.231 and peg.2571 and peg.3738 and peg.3907 and peg.4025 and peg.4100 and peg.4154 and peg.5551 and peg.5553 and peg.6260 and peg.6277 and peg.6382 and peg.6383 and peg.6384) or (peg.1379 and peg.2091 and peg.2092 and peg.231 and peg.2571 and peg.3738 and peg.3907 and peg.4100 and peg.4154 and peg.4548 and peg.5551 and peg.5553 and peg.6260 and peg.6277 and peg.6382 and peg.6383 and peg.6384) or (peg.1379 and peg.2091 and peg.2092 and peg.231 and peg.2571 and peg.3738 and peg.3907 and peg.4100 and peg.4154 and peg.4952 and peg.5551 and peg.5553 and peg.6260 and peg.6277 and peg.6382 and peg.6383 and peg.6384) or (peg.1379 and peg.2091 and peg.2092 and peg.231 and peg.2571 and peg.3738 and peg.3907 and peg.4100 and peg.4154 and peg.55 and peg.5551 and peg.5553 and peg.6260 and peg.6277 and peg.6382 and peg.6383 and peg.6384) or (peg.1379 and peg.2091 and peg.2092 and peg.231 and peg.2571 and peg.3738 and peg.3907 and peg.4100 and peg.4154 and peg.5551 and peg.5553 and peg.5773 and peg.6260 and peg.6277 and peg.6382 and peg.6383 and peg.6384) or (peg.1379 and peg.2091 and peg.2092 and peg.2571 and peg.3738 and peg.3907 and peg.4025 and peg.4100 and peg.4154 and peg.4403 and peg.5551 and peg.5553 and peg.6260 and peg.6277 and peg.6382 and peg.6383 and peg.6384) or (peg.1379 and peg.2091 and peg.2092 and peg.2571 and peg.3738 and peg.3907 and peg.4025 and peg.4100 and peg.4154 and peg.4431 and peg.5551 and peg.5553 and peg.6260 and peg.6277 and peg.6382 and peg.6383 and peg.6384) or (peg.1379 and peg.2091 and peg.2092 and peg.2571 and peg.3738 and peg.3907 and peg.4025 and peg.4100 and peg.4154 and peg.5551 and peg.5553 and peg.5612 and peg.6260 and peg.6277 and peg.6382 and peg.6383 and peg.6384) or (peg.1379 and peg.2091 and peg.2092 and peg.2571 and peg.3738 and peg.3907 and peg.4025 and peg.4100 and peg.4154 and peg.5551 and peg.5553 and peg.6260 and peg.6277 and peg.6382 and peg.6383 and peg.6384 and peg.6990) or (peg.1379 and peg.2091 and peg.2092 and peg.2571 and peg.3738 and peg.3907 and peg.4025 and peg.4100 and peg.4154 and peg.5551 and peg.5553 and peg.6260 and peg.6277 and peg.6382 and peg.6383 and peg.6384 and peg.7201) or (peg.1379 and peg.2091 and peg.2092 and peg.2571 and peg.3738 and peg.3907 and peg.4100 and peg.4154 and peg.4403 and peg.4548 and peg.5551 and peg.5553 and peg.6260 and peg.6277 and peg.6382 and peg.6383 and peg.6384) or (peg.1379 and peg.2091 and peg.2092 and peg.2571 and peg.3738 and peg.3907 and peg.4100 and peg.4154 and peg.4403 and peg.4952 and peg.5551 and peg.5553 and peg.6260 and peg.6277 and peg.6382 and peg.6383 and peg.6384) or (peg.1379 and peg.2091 and peg.2092 and peg.2571 and peg.3738 and peg.3907 and peg.4100 and peg.4154 and peg.4403 and peg.55 and peg.5551 and peg.5553 and peg.6260 and peg.6277 and peg.6382 and peg.6383 and peg.6384) or (peg.1379 and peg.2091 and peg.2092 and peg.2571 and peg.3738 and peg.3907 and peg.4100 and peg.4154 and peg.4403 and peg.5551 and peg.5553 and peg.5773 and peg.6260 and peg.6277 and peg.6382 and peg.6383 and peg.6384) or (peg.1379 and peg.2091 and peg.2092 and peg.2571 and peg.3738 and peg.3907 and peg.4100 and peg.4154 and peg.4431 and peg.4548 and peg.5551 and peg.5553 and peg.6260 and peg.6277 and peg.6382 and peg.6383 and peg.6384) or (peg.1379 and peg.2091 and peg.2092 and peg.2571 and peg.3738 and peg.3907 and peg.4100 and peg.4154 and peg.4431 and peg.4952 and peg.5551 and peg.5553 and peg.6260 and peg.6277 and peg.6382 and peg.6383 and peg.6384) or (peg.1379 and peg.2091 and peg.2092 and peg.2571 and peg.3738 and peg.3907 and peg.4100 and peg.4154 and peg.4431 and peg.55 and peg.5551 and peg.5553 and peg.6260 and peg.6277 and peg.6382 and peg.6383 and peg.6384) or (peg.1379 and peg.2091 and peg.2092 and peg.2571 and peg.3738 and peg.3907 and peg.4100 and peg.4154 and peg.4431 and peg.5551 and peg.5553 and peg.5773 and peg.6260 and peg.6277 and peg.6382 and peg.6383 and peg.6384) or (peg.1379 and peg.2091 and peg.2092 and peg.2571 and peg.3738 and peg.3907 and peg.4100 and peg.4154 and peg.4548 and peg.5551 and peg.5553 and peg.5612 and peg.6260 and peg.6277 and peg.6382 and peg.6383 and peg.6384) or (peg.1379 and peg.2091 and peg.2092 and peg.2571 and peg.3738 and peg.3907 and peg.4100 and peg.4154 and peg.4548 and peg.5551 and peg.5553 and peg.6260 and peg.6277 and peg.6382 and peg.6383 and peg.6384 and peg.6990) or (peg.1379 and peg.2091 and peg.2092 and peg.2571 and peg.3738 and peg.3907 and peg.4100 and peg.4154 and peg.4548 and peg.5551 and peg.5553 and peg.6260 and peg.6277 and peg.6382 and peg.6383 and peg.6384 and peg.7201) or (peg.1379 and peg.2091 and peg.2092 and peg.2571 and peg.3738 and peg.3907 and peg.4100 and peg.4154 and peg.4952 and peg.5551 and peg.5553 and peg.5612 and peg.6260 and peg.6277 and peg.6382 and peg.6383 and peg.6384) or (peg.1379 and peg.2091 and peg.2092 and peg.2571 and peg.3738 and peg.3907 and peg.4100 and peg.4154 and peg.4952 and peg.5551 and peg.5553 and peg.6260 and peg.6277 and peg.6382 and peg.6383 and peg.6384 and peg.6990) or (peg.1379 and peg.2091 and peg.2092 and peg.2571 and peg.3738 and peg.3907 and peg.4100 and peg.4154 and peg.4952 and peg.5551 and peg.5553 and peg.6260 and peg.6277 and peg.6382 and peg.6383 and peg.6384 and peg.7201) or (peg.1379 and peg.2091 and peg.2092 and peg.2571 and peg.3738 and peg.3907 and peg.4100 and peg.4154 and peg.55 and peg.5551 and peg.5553 and peg.5612 and peg.6260 and peg.6277 and peg.6382 and peg.6383 and peg.6384) or (peg.1379 and peg.2091 and peg.2092 and peg.2571 and peg.3738 and peg.3907 and peg.4100 and peg.4154 and peg.55 and peg.5551 and peg.5553 and peg.6260 and peg.6277 and peg.6382 and peg.6383 and peg.6384 and peg.6990) or (peg.1379 and peg.2091 and peg.2092 and peg.2571 and peg.3738 and peg.3907 and peg.4100 and peg.4154 and peg.55 and peg.5551 and peg.5553 and peg.6260 and peg.6277 and peg.6382 and peg.6383 and peg.6384 and peg.7201) or (peg.1379 and peg.2091 and peg.2092 and peg.2571 and peg.3738 and peg.3907 and peg.4100 and peg.4154 and peg.5551 and peg.5553 and peg.5612 and peg.5773 and peg.6260 and peg.6277 and peg.6382 and peg.6383 and peg.6384) or (peg.1379 and peg.2091 and peg.2092 and peg.2571 and peg.3738 and peg.3907 and peg.4100 and peg.4154 and peg.5551 and peg.5553 and peg.5773 and peg.6260 and peg.6277 and peg.6382 and peg.6383 and peg.6384 and peg.6990) or (peg.1379 and peg.2091 and peg.2092 and peg.2571 and peg.3738 and peg.3907 and peg.4100 and peg.4154 and peg.5551 and peg.5553 and peg.5773 and peg.6260 and peg.6277 and peg.6382 and peg.6383 and peg.6384 and peg.7201) or (peg.1379 and peg.2091 and peg.2300 and peg.231 and peg.2571 and peg.3738 and peg.3907 and peg.4025 and peg.4100 and peg.4154 and peg.5553 and peg.6260 and peg.6277 and peg.6382 and peg.6383 and peg.6384 and peg.6684) or (peg.1379 and peg.2091 and peg.2300 and peg.231 and peg.2571 and peg.3738 and peg.3907 and peg.4100 and peg.4154 and peg.4548 and peg.5553 and peg.6260 and peg.6277 and peg.6382 and peg.6383 and peg.6384 and peg.6684) or (peg.1379 and peg.2091 and peg.2300 and peg.231 and peg.2571 and peg.3738 and peg.3907 and peg.4100 and peg.4154 and peg.4952 and peg.5553 and peg.6260 and peg.6277 and peg.6382 and peg.6383 and peg.6384 and peg.6684) or (peg.1379 and peg.2091 and peg.2300 and peg.231 and peg.2571 and peg.3738 and peg.3907 and peg.4100 and peg.4154 and peg.55 and peg.5553 and peg.6260 and peg.6277 and peg.6382 and peg.6383 and peg.6384 and peg.6684) or (peg.1379 and peg.2091 and peg.2300 and peg.231 and peg.2571 and peg.3738 and peg.3907 and peg.4100 and peg.4154 and peg.5553 and peg.5773 and peg.6260 and peg.6277 and peg.6382 and peg.6383 and peg.6384 and peg.6684) or (peg.1379 and peg.2091 and peg.2300 and peg.2571 and peg.3738 and peg.3907 and peg.4025 and peg.4100 and peg.4154 and peg.4403 and peg.5553 and peg.6260 and peg.6277 and peg.6382 and peg.6383 and peg.6384 and peg.6684) or (peg.1379 and peg.2091 and peg.2300 and peg.2571 and peg.3738 and peg.3907 and peg.4025 and peg.4100 and peg.4154 and peg.4431 and peg.5553 and peg.6260 and peg.6277 and peg.6382 and peg.6383 and peg.6384 and peg.6684) or (peg.1379 and peg.2091 and peg.2300 and peg.2571 and peg.3738 and peg.3907 and peg.4025 and peg.4100 and peg.4154 and peg.5553 and peg.5612 and peg.6260 and peg.6277 and peg.6382 and peg.6383 and peg.6384 and peg.6684) or (peg.1379 and peg.2091 and peg.2300 and peg.2571 and peg.3738 and peg.3907 and peg.4025 and peg.4100 and peg.4154 and peg.5553 and peg.6260 and peg.6277 and peg.6382 and peg.6383 and peg.6384 and peg.6684 and peg.6990) or (peg.1379 and peg.2091 and peg.2300 and peg.2571 and peg.3738 and peg.3907 and peg.4025 and peg.4100 and peg.4154 and peg.5553 and peg.6260 and peg.6277 and peg.6382 and peg.6383 and peg.6384 and peg.6684 and peg.7201) or (peg.1379 and peg.2091 and peg.2300 and peg.2571 and peg.3738 and peg.3907 and peg.4100 and peg.4154 and peg.4403 and peg.4548 and peg.5553 and peg.6260 and peg.6277 and peg.6382 and peg.6383 and peg.6384 and peg.6684) or (peg.1379 and peg.2091 and peg.2300 and peg.2571 and peg.3738 and peg.3907 and peg.4100 and peg.4154 and peg.4403 and peg.4952 and peg.5553 and peg.6260 and peg.6277 and peg.6382 and peg.6383 and peg.6384 and peg.6684) or (peg.1379 and peg.2091 and peg.2300 and peg.2571 and peg.3738 and peg.3907 and peg.4100 and peg.4154 and peg.4403 and peg.55 and peg.5553 and peg.6260 and peg.6277 and peg.6382 and peg.6383 and peg.6384 and peg.6684) or (peg.1379 and peg.2091 and peg.2300 and peg.2571 and peg.3738 and peg.3907 and peg.4100 and peg.4154 and peg.4403 and peg.5553 and peg.5773 and peg.6260 and peg.6277 and peg.6382 and peg.6383 and peg.6384 and peg.6684) or (peg.1379 and peg.2091 and peg.2300 and peg.2571 and peg.3738 and peg.3907 and peg.4100 and peg.4154 and peg.4431 and peg.4548 and peg.5553 and peg.6260 and peg.6277 and peg.6382 and peg.6383 and peg.6384 and peg.6684) or (peg.1379 and peg.2091 and peg.2300 and peg.2571 and peg.3738 and peg.3907 and peg.4100 and peg.4154 and peg.4431 and peg.4952 and peg.5553 and peg.6260 and peg.6277 and peg.6382 and peg.6383 and peg.6384 and peg.6684) or (peg.1379 and peg.2091 and peg.2300 and peg.2571 and peg.3738 and peg.3907 and peg.4100 and peg.4154 and peg.4431 and peg.55 and peg.5553 and peg.6260 and peg.6277 and peg.6382 and peg.6383 and peg.6384 and peg.6684) or (peg.1379 and peg.2091 and peg.2300 and peg.2571 and peg.3738 and peg.3907 and peg.4100 and peg.4154 and peg.4431 and peg.5553 and peg.5773 and peg.6260 and peg.6277 and peg.6382 and peg.6383 and peg.6384 and peg.6684) or (peg.1379 and peg.2091 and peg.2300 and peg.2571 and peg.3738 and peg.3907 and peg.4100 and peg.4154 and peg.4548 and peg.5553 and peg.5612 and peg.6260 and peg.6277 and peg.6382 and peg.6383 and peg.6384 and peg.6684) or (peg.1379 and peg.2091 and peg.2300 and peg.2571 and peg.3738 and peg.3907 and peg.4100 and peg.4154 and peg.4548 and peg.5553 and peg.6260 and peg.6277 and peg.6382 and peg.6383 and peg.6384 and peg.6684 and peg.6990) or (peg.1379 and peg.2091 and peg.2300 and peg.2571 and peg.3738 and peg.3907 and peg.4100 and peg.4154 and peg.4548 and peg.5553 and peg.6260 and peg.6277 and peg.6382 and peg.6383 and peg.6384 and peg.6684 and peg.7201) or (peg.1379 and peg.2091 and peg.2300 and peg.2571 and peg.3738 and peg.3907 and peg.4100 and peg.4154 and peg.4952 and peg.5553 and peg.5612 and peg.6260 and peg.6277 and peg.6382 and peg.6383 and peg.6384 and peg.6684) or (peg.1379 and peg.2091 and peg.2300 and peg.2571 and peg.3738 and peg.3907 and peg.4100 and peg.4154 and peg.4952 and peg.5553 and peg.6260 and peg.6277 and peg.6382 and peg.6383 and peg.6384 and peg.6684 and peg.6990) or (peg.1379 and peg.2091 and peg.2300 and peg.2571 and peg.3738 and peg.3907 and peg.4100 and peg.4154 and peg.4952 and peg.5553 and peg.6260 and peg.6277 and peg.6382 and peg.6383 and peg.6384 and peg.6684 and peg.7201) or (peg.1379 and peg.2091 and peg.2300 and peg.2571 and peg.3738 and peg.3907 and peg.4100 and peg.4154 and peg.55 and peg.5553 and peg.5612 and peg.6260 and peg.6277 and peg.6382 and peg.6383 and peg.6384 and peg.6684) or (peg.1379 and peg.2091 and peg.2300 and peg.2571 and peg.3738 and peg.3907 and peg.4100 and peg.4154 and peg.55 and peg.5553 and peg.6260 and peg.6277 and